Valine, leucine and isoleucine biosynthesis in an organism or community that the file does not name
Subsystem of Aliivibrio_sp_A31_bc75_testmultiplegenomes (TheMEMOLab/SalmonMicrobialGenomeAtlas_SMGA), a genome-scale metabolic model of an organism or community that the file does not name. It holds 11 reactions and 11 genes.
The model file names no subsystems; reactions are grouped by the subsystem or pathway that their identifiers have in BiGG, VMH, KEGG or MetaCyc, so a group may be only a fragment of its pathway.

1. 2R 3S 3 methylmalate NAD plus oxidoreductase (R_rxn00735), EC 1.1.1.85
   CO2 + NADH + 2-Oxobutanoate ⇌ NAD+ + D-erythro-3-Methylmalate  (cytosol)
   Genes: Aliivibrio_sp._A31_bc75__testmultiplegenomes.RAST.CDS.1603

2. L Valine pyruvate aminotransferase (R_rxn00904), EC 2.6.1.66
   Pyruvate + L-Valine ⇌ L-Alanine + 3-Methyl-2-oxobutanoate  (cytosol)
   Genes: Aliivibrio_sp._A31_bc75__testmultiplegenomes.RAST.CDS.1866

3. acetyl CoA 3 methyl 2 oxobutanoate C acetyltransferase thioester hydrolysing carboxymethyl forming (R_rxn00902), EC 2.3.3.13, 4.1.3.12
   H2O + Acetyl-CoA + 3-Methyl-2-oxobutanoate → H+ + CoA + 3-Carboxy-3-hydroxy-4-methylpentanoate  (cytosol)
   Genes: Aliivibrio_sp._A31_bc75__testmultiplegenomes.RAST.CDS.1602

4. 2 Isopropylmalate hydro lyase (R_rxn02789), EC 4.2.1.33
   3-Carboxy-3-hydroxy-4-methylpentanoate ⇌ H2O + 2-Isopropylmaleate  (cytosol)
   Genes: Aliivibrio_sp._A31_bc75__testmultiplegenomes.RAST.CDS.1605 or (Aliivibrio_sp._A31_bc75__testmultiplegenomes.RAST.CDS.1604 and Aliivibrio_sp._A31_bc75__testmultiplegenomes.RAST.CDS.1605) or Aliivibrio_sp._A31_bc75__testmultiplegenomes.RAST.CDS.1604

5. 3 Isopropylmalate hydro lyase (R_rxn02811), EC 4.2.1.33
   3-Carboxy-2-hydroxy-4-methylpentanoate ⇌ H2O + 2-Isopropylmaleate  (cytosol)
   Genes: Aliivibrio_sp._A31_bc75__testmultiplegenomes.RAST.CDS.1605 or (Aliivibrio_sp._A31_bc75__testmultiplegenomes.RAST.CDS.1604 and Aliivibrio_sp._A31_bc75__testmultiplegenomes.RAST.CDS.1605) or Aliivibrio_sp._A31_bc75__testmultiplegenomes.RAST.CDS.1604

6. 3 Isopropylmalate NAD plus oxidoreductase (R_rxn03062), EC 1.1.1.85
   NAD+ + 3-Carboxy-2-hydroxy-4-methylpentanoate ⇌ H+ + NADH + 3-Carboxy-4-methyl-2-oxopentanoate  (cytosol)
   Genes: Aliivibrio_sp._A31_bc75__testmultiplegenomes.RAST.CDS.1603

7. R01652 (R_rxn01208)
   H+ + 3-Carboxy-4-methyl-2-oxopentanoate → CO2 + 4-Methyl-2-oxopentanoate  (cytosol)
   Genes: unknown gene

8. 2 3 Dihydroxy 3 methylbutanoate NADP plus oxidoreductase isomerizing (R_rxn03068), EC 1.1.1.86
   NADP+ + (R)-2,3-Dihydroxy-3-methylbutanoate ⇌ H+ + NADPH + 2-Oxo-3-hydroxyisovalerate  (cytosol)
   Genes: Aliivibrio_sp._A31_bc75__testmultiplegenomes.RAST.CDS.1925

9. 2 3 Dihydroxy 3 methylpentanoate NADP plus oxidoreductase isomerizing (R_rxn03435), EC 1.1.1.86
   NADP+ + (R)-2,3-Dihydroxy-3-methylpentanoate ⇌ H+ + NADPH + (R)-3-Hydroxy-3-methyl-2-oxopentanoate  (cytosol)
   Genes: Aliivibrio_sp._A31_bc75__testmultiplegenomes.RAST.CDS.1925

10. 2 3 Dihydroxy 3 methylpentanoate hydro lyase (R_rxn03437), EC 4.2.1.9
   (R)-2,3-Dihydroxy-3-methylpentanoate → H2O + (S)-3-Methyl-2-oxopentanoate  (cytosol)
   Genes: Aliivibrio_sp._A31_bc75__testmultiplegenomes.RAST.CDS.1896

11. pyruvate 2 oxobutanoate acetaldehydetransferase decarboxylating (R_rxn08043), EC 2.2.1.6
   H+ + Pyruvate + 2-Oxobutanoate → CO2 + (S)-2-Aceto-2-hydroxybutanoate  (cytosol)
   Genes: (Aliivibrio_sp._A31_bc75__testmultiplegenomes.RAST.CDS.2197 or Aliivibrio_sp._A31_bc75__testmultiplegenomes.RAST.CDS.1898) or (Aliivibrio_sp._A31_bc75__testmultiplegenomes.RAST.CDS.2198 or Aliivibrio_sp._A31_bc75__testmultiplegenomes.RAST.CDS.1897)